# Cardiolipin Biosynthesis CL(16:0/18:1(9Z)/20:4(5Z,8Z,11Z,14Z)/20:4(8Z,11Z,14Z,17Z)) (SMP0083693, PW084711)

Organism: Caenorhabditis elegans
Category: Metabolic

## Description
Cardiolipin (CL) is an important component of the inner mitochondrial membrane where it constitutes about 20% of the total lipid composition. It is essential for the optimal function of numerous enzymes that are involved in mitochondrial energy metabolism (Wikipedia). Cardiolipin biosynthesis occurs mainly in the mitochondria, but there also exists an alternative synthesis route for CDP-diacylglycerol that takes place in the endoplasmic reticulum. This second route may supplement this pathway. All membrane-localized enzymes are coloured dark green in the image. First, dihydroxyacetone phosphate (or glycerone phosphate) from glycolysis is used by the cytosolic enzyme glycerol-3-phosphate dehydrogenase [NAD(+)] to synthesize sn-glycerol 3-phosphate. Second, the mitochondrial outer membrane enzyme glycerol-3-phosphate acyltransferase esterifies an acyl-group to the sn-1 position of sn-glycerol 3-phosphate to form 1-acyl-sn-glycerol 3-phosphate (lysophosphatidic acid or LPA). Third, the enzyme 1-acyl-sn-glycerol-3-phosphate acyltransferase converts LPA into phosphatidic acid (PA or 1,2-diacyl-sn-glycerol 3-phosphate) by esterifying an acyl-group to the sn-2 position of the glycerol backbone. PA is then transferred to the inner mitochondrial membrane to continue cardiolipin synthesis. Fourth, magnesium-dependent phosphatidate cytidylyltransferase catalyzes the conversion of PA into CDP-diacylglycerol. Fifth, CDP-diacylglycerol--glycerol-3-phosphate 3-phosphatidyltransferase synthesizes phosphatidylglycerophosphate (PGP). Sixth, phosphatidylglycerophosphatase and protein-tyrosine phosphatase dephosphorylates PGP to form phosphatidylglycerol (PG). Last, cardiolipin synthase catalyzes the synthesis of cardiolipin by transferring a phosphatidyl group from a second CDP-diacylglycerol to PG.

## Proteins
Probable glycerol-3-phosphate dehydrogenase 2 (gpdh-2, P34517); Probable cardiolipin synthase (CMP-forming) (crls-1, O01916); Uncharacterized protein (F13D11.3, Q19388); CDP-diacylglycerol--glycerol-3-phosphate 3-phosphatidyltransferase (pgs-1, Q9BL79); Phosphatidate cytidylyltransferase (cdgs-1, P53439); Putative 1-acyl-sn-glycerol-3-phosphate acyltransferase acl-1 (acl-1, Q93841); Probable glycerol-3-phosphate acyltransferase, mitochondrial (acl-6, Q22949)

## Metabolites
CDP-DG(16:0/18:1(9Z)); CDP-DG(20:4(5Z,8Z,11Z,14Z)/20:4(8Z,11Z,14Z,17Z)); CL(16:0/18:1(9Z)/20:4(5Z,8Z,11Z,14Z)/20:4(8Z,11Z,14Z,17Z)); Coenzyme A; Cytidine monophosphate; Cytidine triphosphate; Dihydroxyacetone phosphate; Glycerol 3-phosphate; Hydrogen Ion; LPA(16:0/0:0); NAD; NADH; Oleoyl-CoA; PA(16:0/18:1(9Z)); PG(16:0/18:1(9Z)); PGP(16:0/18:1(9Z)); Palmityl-CoA; Phosphate; Pyrophosphate; Water

## Steps
1. NADH + Dihydroxyacetone phosphate + Hydrogen Ion => NAD + Glycerol 3-phosphate; catalysed by Glycerol-3-phosphate dehydrogenase [NAD(+)], cytoplasmic (gpdh-2)
2. Palmityl-CoA + Glycerol 3-phosphate => Coenzyme A + LPA(16:0/0:0); catalysed by Probable glycerol-3-phosphate acyltransferase, mitochondrial (acl-6)
3. Oleoyl-CoA + LPA(16:0/0:0) => Coenzyme A + PA(16:0/18:1(9Z)); catalysed by Putative 1-acyl-sn-glycerol-3-phosphate acyltransferase acl-1 (acl-1)
4. Transport: PA(16:0/18:1(9Z)) [Mitochondrial Outer Membrane] => PA(16:0/18:1(9Z)) [Mitochondrial Inner Membrane]
5. PA(16:0/18:1(9Z)) + Cytidine triphosphate => CDP-DG(16:0/18:1(9Z)) + Pyrophosphate; catalysed by Phosphatidate cytidylyltransferase (cdgs-1); EC 2.7.7.41
6. CDP-DG(16:0/18:1(9Z)) + Glycerol 3-phosphate => Cytidine monophosphate + PGP(16:0/18:1(9Z)); catalysed by CDP-diacylglycerol--glycerol-3-phosphate 3-phosphatidyltransferase (pgs-1); EC 2.7.8.5
7. Water + PGP(16:0/18:1(9Z)) => PG(16:0/18:1(9Z)) + Phosphate; catalysed by Uncharacterized protein (F13D11.3)
8. PG(16:0/18:1(9Z)) + CDP-DG(20:4(5Z,8Z,11Z,14Z)/20:4(8Z,11Z,14Z,17Z)) => Cytidine monophosphate + CL(16:0/18:1(9Z)/20:4(5Z,8Z,11Z,14Z)/20:4(8Z,11Z,14Z,17Z)); catalysed by Probable cardiolipin synthase (CMP-forming) (crls-1)

## Linked pathways
Glycolysis via Dihydroxyacetone phosphate